Pathway: Metabolic pathways - Thermus sp. CCB_US3_UF1 (part 1 of 7)
KEGG pathway thc01100
Organism: Thermus sp. CCB_US3_UF1 (Prokaryotes > Bacteria > Deinococcota > Thermus)
Projected from a reference pathway through KEGG orthologs, so not all of it need apply to this organism.
Class: Pathway map

Fatty acid biosynthesis, elongation (module M00083, complete in this genome):
Step 1: Acetyl-[acyl-carrier protein] + Malonyl-[acyl-carrier protein] <=> Acetoacetyl-[acp]. Acetyl-[acyl-carrier protein] + Malonyl-[acyl-carrier protein] <=> Acetoacetyl-[acp] + CO2 + Acyl-carrier protein (R04355, EC 2.3.1.179). Catalysed by 3-oxoacyl-[acyl-carrier-protein] synthase II: TCCBUS3UF1_7330.
Step 2: Acetoacetyl-[acp] <=> (3R)-3-Hydroxybutanoyl-[acyl-carrier protein]. (3R)-3-Hydroxybutanoyl-[acyl-carrier protein] + NADP+ <=> Acetoacetyl-[acp] + NADPH + H+ (R04533, EC 1.1.1.100). Catalysed by 3-oxoacyl-[acyl-carrier protein] reductase: TCCBUS3UF1_10010, TCCBUS3UF1_18050, TCCBUS3UF1_7350, TCCBUS3UF1_970.
Step 3: (3R)-3-Hydroxybutanoyl-[acyl-carrier protein] <=> But-2-enoyl-[acyl-carrier protein]. (3R)-3-Hydroxybutanoyl-[acyl-carrier protein] <=> But-2-enoyl-[acyl-carrier protein] + H2O (R04428, EC 4.2.1.59). Catalysed by 3-hydroxyacyl-[acyl-carrier-protein] dehydratase: TCCBUS3UF1_19150.
Step 4: But-2-enoyl-[acyl-carrier protein] <=> Butyryl-[acp]. Butyryl-[acp] + NAD+ <=> But-2-enoyl-[acyl-carrier protein] + NADH + H+ (R04429, EC 1.3.1.9). Catalysed by enoyl-[acyl-carrier protein] reductase I: TCCBUS3UF1_21930. Alternatively: Butyryl-[acp] + NADP+ <=> But-2-enoyl-[acyl-carrier protein] + NADPH + H+ (R04430, EC 1.3.1.10). Catalysed by enoyl-[acyl-carrier protein] reductase I: TCCBUS3UF1_21930.
Step 5: Butyryl-[acp] + Malonyl-[acyl-carrier protein] <=> 3-Oxohexanoyl-[acp]. Butyryl-[acp] + Malonyl-[acyl-carrier protein] <=> 3-Oxohexanoyl-[acp] + CO2 + Acyl-carrier protein (R04952, EC 2.3.1.179). Catalysed by 3-oxoacyl-[acyl-carrier-protein] synthase II: TCCBUS3UF1_7330.
Step 6: 3-Oxohexanoyl-[acp] <=> (3R)-3-Hydroxyhexanoyl-[acyl-carrier protein]. (3R)-3-Hydroxyhexanoyl-[acyl-carrier protein] + NADP+ <=> 3-Oxohexanoyl-[acp] + NADPH + H+ (R04953, EC 1.1.1.100). Catalysed by 3-oxoacyl-[acyl-carrier protein] reductase: TCCBUS3UF1_10010, TCCBUS3UF1_18050, TCCBUS3UF1_7350, TCCBUS3UF1_970.
Step 7: (3R)-3-Hydroxyhexanoyl-[acyl-carrier protein] <=> trans-Hex-2-enoyl-[acp]. (3R)-3-Hydroxyhexanoyl-[acyl-carrier protein] <=> trans-Hex-2-enoyl-[acp] + H2O (R04954, EC 4.2.1.59). Catalysed by 3-hydroxyacyl-[acyl-carrier-protein] dehydratase: TCCBUS3UF1_19150.
Step 8: trans-Hex-2-enoyl-[acp] <=> Hexanoyl-[acp]. Hexanoyl-[acp] + NAD+ <=> trans-Hex-2-enoyl-[acp] + NADH + H+ (R04955, EC 1.3.1.9). Catalysed by enoyl-[acyl-carrier protein] reductase I: TCCBUS3UF1_21930. Alternatively: Hexanoyl-[acp] + NADP+ <=> trans-Hex-2-enoyl-[acp] + NADPH + H+ (R04956, EC 1.3.1.10). Catalysed by enoyl-[acyl-carrier protein] reductase I: TCCBUS3UF1_21930.
Step 9: Hexanoyl-[acp] + Malonyl-[acyl-carrier protein] <=> 3-Oxooctanoyl-[acp]. Hexanoyl-[acp] + Malonyl-[acyl-carrier protein] <=> 3-Oxooctanoyl-[acp] + CO2 + Acyl-carrier protein (R04957, EC 2.3.1.179). Catalysed by 3-oxoacyl-[acyl-carrier-protein] synthase II: TCCBUS3UF1_7330.
Step 10: 3-Oxooctanoyl-[acp] <=> (3R)-3-Hydroxyoctanoyl-[acyl-carrier protein]. (3R)-3-Hydroxyoctanoyl-[acyl-carrier protein] + NADP+ <=> 3-Oxooctanoyl-[acp] + NADPH + H+ (R04536, EC 1.1.1.100). Catalysed by 3-oxoacyl-[acyl-carrier protein] reductase: TCCBUS3UF1_10010, TCCBUS3UF1_18050, TCCBUS3UF1_7350, TCCBUS3UF1_970.
Step 11: (3R)-3-Hydroxyoctanoyl-[acyl-carrier protein] <=> trans-Oct-2-enoyl-[acp]. (3R)-3-Hydroxyoctanoyl-[acyl-carrier protein] <=> trans-Oct-2-enoyl-[acp] + H2O (R04537, EC 4.2.1.59). Catalysed by 3-hydroxyacyl-[acyl-carrier-protein] dehydratase: TCCBUS3UF1_19150.
Step 12: trans-Oct-2-enoyl-[acp] <=> Octanoyl-[acp]. Octanoyl-[acp] + NAD+ <=> trans-Oct-2-enoyl-[acp] + NADH + H+ (R04958, EC 1.3.1.9). Catalysed by enoyl-[acyl-carrier protein] reductase I: TCCBUS3UF1_21930. Alternatively: Octanoyl-[acp] + NADP+ <=> trans-Oct-2-enoyl-[acp] + NADPH + H+ (R04959, EC 1.3.1.10). Catalysed by enoyl-[acyl-carrier protein] reductase I: TCCBUS3UF1_21930.
Step 13: Octanoyl-[acp] + Malonyl-[acyl-carrier protein] <=> 3-Oxodecanoyl-[acp]. Octanoyl-[acp] + Malonyl-[acyl-carrier protein] <=> 3-Oxodecanoyl-[acp] + CO2 + Acyl-carrier protein (R04960, EC 2.3.1.179). Catalysed by 3-oxoacyl-[acyl-carrier-protein] synthase II: TCCBUS3UF1_7330.
Step 14: 3-Oxodecanoyl-[acp] <=> (3R)-3-Hydroxydecanoyl-[acyl-carrier protein]. (3R)-3-Hydroxydecanoyl-[acyl-carrier protein] + NADP+ <=> 3-Oxodecanoyl-[acp] + NADPH (R04534, EC 1.1.1.100). Catalysed by 3-oxoacyl-[acyl-carrier protein] reductase: TCCBUS3UF1_10010, TCCBUS3UF1_18050, TCCBUS3UF1_7350, TCCBUS3UF1_970.
Step 15: (3R)-3-Hydroxydecanoyl-[acyl-carrier protein] <=> trans-Dec-2-enoyl-[acp]. (3R)-3-Hydroxydecanoyl-[acyl-carrier protein] <=> trans-Dec-2-enoyl-[acp] + H2O (R04535, EC 4.2.1.59). Catalysed by 3-hydroxyacyl-[acyl-carrier-protein] dehydratase: TCCBUS3UF1_19150.
Step 16: trans-Dec-2-enoyl-[acp] <=> Decanoyl-[acp]. Decanoyl-[acp] + NAD+ <=> trans-Dec-2-enoyl-[acp] + NADH + H+ (R04961, EC 1.3.1.9). Catalysed by enoyl-[acyl-carrier protein] reductase I: TCCBUS3UF1_21930. Alternatively: Decanoyl-[acp] + NADP+ <=> trans-Dec-2-enoyl-[acp] + NADPH + H+ (R04962, EC 1.3.1.10). Catalysed by enoyl-[acyl-carrier protein] reductase I: TCCBUS3UF1_21930.
Step 17: Decanoyl-[acp] + Malonyl-[acyl-carrier protein] <=> 3-Oxododecanoyl-[acp]. Decanoyl-[acp] + Malonyl-[acyl-carrier protein] <=> 3-Oxododecanoyl-[acp] + CO2 + Acyl-carrier protein (R04963, EC 2.3.1.179). Catalysed by 3-oxoacyl-[acyl-carrier-protein] synthase II: TCCBUS3UF1_7330.
Step 18: 3-Oxododecanoyl-[acp] <=> (3R)-3-Hydroxydodecanoyl-[acyl-carrier protein]. (3R)-3-Hydroxydodecanoyl-[acyl-carrier protein] + NADP+ <=> 3-Oxododecanoyl-[acp] + NADPH + H+ (R04964, EC 1.1.1.100). Catalysed by 3-oxoacyl-[acyl-carrier protein] reductase: TCCBUS3UF1_10010, TCCBUS3UF1_18050, TCCBUS3UF1_7350, TCCBUS3UF1_970.
Step 19: (3R)-3-Hydroxydodecanoyl-[acyl-carrier protein] <=> trans-Dodec-2-enoyl-[acp]. (3R)-3-Hydroxydodecanoyl-[acyl-carrier protein] <=> trans-Dodec-2-enoyl-[acp] + H2O (R04965, EC 4.2.1.59). Catalysed by 3-hydroxyacyl-[acyl-carrier-protein] dehydratase: TCCBUS3UF1_19150.
Step 20: trans-Dodec-2-enoyl-[acp] <=> Dodecanoyl-[acyl-carrier protein]. Dodecanoyl-[acyl-carrier protein] + NAD+ <=> trans-Dodec-2-enoyl-[acp] + NADH + H+ (R04724, EC 1.3.1.9). Catalysed by enoyl-[acyl-carrier protein] reductase I: TCCBUS3UF1_21930. Alternatively: Dodecanoyl-[acyl-carrier protein] + NADP+ <=> trans-Dodec-2-enoyl-[acp] + NADPH + H+ (R04725, EC 1.3.1.10). Catalysed by enoyl-[acyl-carrier protein] reductase I: TCCBUS3UF1_21930.
Step 21: Dodecanoyl-[acyl-carrier protein] + Malonyl-[acyl-carrier protein] <=> 3-Oxotetradecanoyl-[acp]. Dodecanoyl-[acyl-carrier protein] + Malonyl-[acyl-carrier protein] <=> 3-Oxotetradecanoyl-[acp] + CO2 + Acyl-carrier protein (R04726, EC 2.3.1.179). Catalysed by 3-oxoacyl-[acyl-carrier-protein] synthase II: TCCBUS3UF1_7330.
Step 22: 3-Oxotetradecanoyl-[acp] <=> (3R)-3-Hydroxytetradecanoyl-[acyl-carrier protein]. (3R)-3-Hydroxytetradecanoyl-[acyl-carrier protein] + NADP+ <=> 3-Oxotetradecanoyl-[acp] + NADPH + H+ (R04566, EC 1.1.1.100). Catalysed by 3-oxoacyl-[acyl-carrier protein] reductase: TCCBUS3UF1_10010, TCCBUS3UF1_18050, TCCBUS3UF1_7350, TCCBUS3UF1_970.
Step 23: (3R)-3-Hydroxytetradecanoyl-[acyl-carrier protein] <=> trans-Tetradec-2-enoyl-[acp]. (3R)-3-Hydroxytetradecanoyl-[acyl-carrier protein] <=> trans-Tetradec-2-enoyl-[acp] + H2O (R04568, EC 4.2.1.59). Catalysed by 3-hydroxyacyl-[acyl-carrier-protein] dehydratase: TCCBUS3UF1_19150.
Step 24: trans-Tetradec-2-enoyl-[acp] <=> Tetradecanoyl-[acp]. Tetradecanoyl-[acp] + NAD+ <=> trans-Tetradec-2-enoyl-[acp] + NADH + H+ (R04966, EC 1.3.1.9). Catalysed by enoyl-[acyl-carrier protein] reductase I: TCCBUS3UF1_21930. Alternatively: Tetradecanoyl-[acp] + NADP+ <=> trans-Tetradec-2-enoyl-[acp] + NADPH + H+ (R04967, EC 1.3.1.10). Catalysed by enoyl-[acyl-carrier protein] reductase I: TCCBUS3UF1_21930.
Step 25: Tetradecanoyl-[acp] + Malonyl-[acyl-carrier protein] <=> 3-Oxohexadecanoyl-[acp]. Tetradecanoyl-[acp] + Malonyl-[acyl-carrier protein] <=> 3-Oxohexadecanoyl-[acp] + CO2 + Acyl-carrier protein (R04968, EC 2.3.1.179). Catalysed by 3-oxoacyl-[acyl-carrier-protein] synthase II: TCCBUS3UF1_7330.
Step 26: 3-Oxohexadecanoyl-[acp] <=> (3R)-3-Hydroxypalmitoyl-[acyl-carrier protein]. (3R)-3-Hydroxypalmitoyl-[acyl-carrier protein] + NADP+ <=> 3-Oxohexadecanoyl-[acp] + NADPH + H+ (R04543, EC 1.1.1.100). Catalysed by 3-oxoacyl-[acyl-carrier protein] reductase: TCCBUS3UF1_10010, TCCBUS3UF1_18050, TCCBUS3UF1_7350, TCCBUS3UF1_970.
Step 27: (3R)-3-Hydroxypalmitoyl-[acyl-carrier protein] <=> trans-Hexadec-2-enoyl-[acp]. (3R)-3-Hydroxypalmitoyl-[acyl-carrier protein] <=> trans-Hexadec-2-enoyl-[acp] + H2O (R04544, EC 4.2.1.59). Catalysed by 3-hydroxyacyl-[acyl-carrier-protein] dehydratase: TCCBUS3UF1_19150.
Step 28: trans-Hexadec-2-enoyl-[acp] <=> Hexadecanoyl-[acp]. Hexadecanoyl-[acp] + NAD+ <=> trans-Hexadec-2-enoyl-[acp] + NADH + H+ (R04969, EC 1.3.1.9). Catalysed by enoyl-[acyl-carrier protein] reductase I: TCCBUS3UF1_21930. Alternatively: Hexadecanoyl-[acp] + NADP+ <=> trans-Hexadec-2-enoyl-[acp] + NADPH + H+ (R04970, EC 1.3.1.10). Catalysed by enoyl-[acyl-carrier protein] reductase I: TCCBUS3UF1_21930.

Citrate cycle (TCA cycle, Krebs cycle) (module M00009, complete in this genome):
Step 1: Acetyl-CoA + Oxaloacetate <=> Citrate. Citrate + CoA <=> Acetyl-CoA + H2O + Oxaloacetate (R00351, EC 2.3.3.5). Catalysed by 2-methylcitrate synthase: TCCBUS3UF1_18720.
Step 2: Citrate <=> Isocitrate. Citrate <=> cis-Aconitate + H2O (R01325, EC 4.2.1.3). Catalysed by aconitate hydratase A / 2-methylisocitrate dehydratase: TCCBUS3UF1_14810. Then: Isocitrate <=> cis-Aconitate + H2O (R01900, EC 4.2.1.3). Catalysed by aconitate hydratase A / 2-methylisocitrate dehydratase: TCCBUS3UF1_14810. Alternatively: Citrate <=> Isocitrate (R01324, EC 4.2.1.3). Catalysed by aconitate hydratase A / 2-methylisocitrate dehydratase: TCCBUS3UF1_14810.
Step 3: Isocitrate <=> 2-Oxoglutarate. Isocitrate + NADP+ <=> Oxalosuccinate + NADPH + H+ (R01899, EC 1.1.1.42). Catalysed by isocitrate dehydrogenase: TCCBUS3UF1_16380, TCCBUS3UF1_16390. Then: Oxalosuccinate <=> 2-Oxoglutarate + CO2 (R00268, EC 1.1.1.42). Catalysed by isocitrate dehydrogenase: TCCBUS3UF1_16380, TCCBUS3UF1_16390. Alternatively: Isocitrate + NADP+ <=> 2-Oxoglutarate + CO2 + NADPH + H+ (R00267, EC 1.1.1.42). Catalysed by isocitrate dehydrogenase: TCCBUS3UF1_16380, TCCBUS3UF1_16390.
Step 4: 2-Oxoglutarate + Enzyme N6-(lipoyl)lysine => [Dihydrolipoyllysine-residue succinyltransferase] S-succinyldihydrolipoyllysine. 2-Oxoglutarate + Thiamin diphosphate <=> 3-Carboxy-1-hydroxypropyl-ThPP + CO2 (R00621, EC 1.2.4.2). Catalysed by 2-oxoglutarate dehydrogenase E1 component: TCCBUS3UF1_20230. Then: 3-Carboxy-1-hydroxypropyl-ThPP + Enzyme N6-(lipoyl)lysine <=> [Dihydrolipoyllysine-residue succinyltransferase] S-succinyldihydrolipoyllysine + Thiamin diphosphate (R03316, EC 1.2.4.2). Catalysed by 2-oxoglutarate dehydrogenase E1 component: TCCBUS3UF1_20230. Alternatively: 2-Oxoglutarate + Enzyme N6-(lipoyl)lysine <=> [Dihydrolipoyllysine-residue succinyltransferase] S-succinyldihydrolipoyllysine + CO2 (R01700, EC 1.2.4.2). Catalysed by 2-oxoglutarate dehydrogenase E1 component: TCCBUS3UF1_20230.
Step 5: [Dihydrolipoyllysine-residue succinyltransferase] S-succinyldihydrolipoyllysine => Succinyl-CoA + Enzyme N6-(dihydrolipoyl)lysine. Succinyl-CoA + Enzyme N6-(dihydrolipoyl)lysine <=> CoA + [Dihydrolipoyllysine-residue succinyltransferase] S-succinyldihydrolipoyllysine (R02570, EC 2.3.1.61). Catalysed by 2-oxoglutarate dehydrogenase E2 component (dihydrolipoamide succinyltransferase): TCCBUS3UF1_20210.
Step 6: Enzyme N6-(dihydrolipoyl)lysine <=> Enzyme N6-(lipoyl)lysine. Enzyme N6-(dihydrolipoyl)lysine + NAD+ <=> Enzyme N6-(lipoyl)lysine + NADH + H+ (R07618, EC 1.8.1.4). Catalysed by dihydrolipoyl dehydrogenase: TCCBUS3UF1_20200, TCCBUS3UF1_20460.
  Alternative to steps 4-5: 2-Oxoglutarate <=> Succinyl-CoA. 2 Reduced ferredoxin + Succinyl-CoA + CO2 + 2 H+ <=> 2 Oxidized ferredoxin + 2-Oxoglutarate + CoA (R01197, EC 1.2.7.11, 1.2.7.3). Catalysed by 2-oxoglutarate/2-oxoacid ferredoxin oxidoreductase subunit alpha: TCCBUS3UF1_100; 2-oxoglutarate/2-oxoacid ferredoxin oxidoreductase subunit beta: TCCBUS3UF1_110.
Step 7: Succinyl-CoA <=> Succinate. ATP + Succinate + CoA <=> ADP + Orthophosphate + Succinyl-CoA (R00405, EC 6.2.1.5). Catalysed by succinyl-CoA synthetase alpha subunit: TCCBUS3UF1_9050; succinyl-CoA synthetase beta subunit: TCCBUS3UF1_9060.
Step 8: Succinate <=> Fumarate. Quinone + Succinate <=> Hydroquinone + Fumarate (R02164, EC 1.3.5.1). Catalysed by succinate dehydrogenase flavoprotein subunit: TCCBUS3UF1_16690; succinate dehydrogenase iron-sulfur subunit: TCCBUS3UF1_16680; succinate dehydrogenase cytochrome b subunit: TCCBUS3UF1_16710; succinate dehydrogenase membrane anchor subunit: TCCBUS3UF1_16700.
Step 9: Fumarate <=> (S)-Malate. (S)-Malate <=> Fumarate + H2O (R01082, EC 4.2.1.2). Catalysed by fumarate hydratase, class II: TCCBUS3UF1_9260.
Step 10: (S)-Malate <=> Oxaloacetate. (S)-Malate + NAD+ <=> Oxaloacetate + NADH + H+ (R00342, EC 1.1.1.37). Catalysed by malate dehydrogenase: TCCBUS3UF1_8010.

Valine/isoleucine biosynthesis, pyruvate => valine / 2-oxobutanoate => isoleucine (module M00019, complete in this genome):
Step 1: Pyruvate <=> (S)-2-Acetolactate. (S)-2-Acetolactate + CO2 <=> 2 Pyruvate (R00226, EC 2.2.1.6). Catalysed by acetolactate synthase I/II/III large subunit: TCCBUS3UF1_9290; acetolactate synthase I/III small subunit: TCCBUS3UF1_9300.
Step 2: (S)-2-Acetolactate <=> 3-Hydroxy-3-methyl-2-oxobutanoic acid (R05071, EC 1.1.1.86). Catalysed by ketol-acid reductoisomerase: TCCBUS3UF1_9310.
Step 3: 3-Hydroxy-3-methyl-2-oxobutanoic acid => (R)-2,3-Dihydroxy-3-methylbutanoate. (R)-2,3-Dihydroxy-3-methylbutanoate + NADP+ <=> 3-Hydroxy-3-methyl-2-oxobutanoic acid + NADPH + H+ (R04440, EC 1.1.1.86). Catalysed by ketol-acid reductoisomerase: TCCBUS3UF1_9310.
  Alternative to steps 2-3: (S)-2-Acetolactate => (R)-2,3-Dihydroxy-3-methylbutanoate. (R)-2,3-Dihydroxy-3-methylbutanoate + NADP+ <=> (S)-2-Acetolactate + NADPH + H+ (R04439, EC 1.1.1.86). Catalysed by ketol-acid reductoisomerase: TCCBUS3UF1_9310.
Step 4: (R)-2,3-Dihydroxy-3-methylbutanoate <=> 3-Methyl-2-oxobutanoic acid. (R)-2,3-Dihydroxy-3-methylbutanoate <=> 3-Methyl-2-oxobutanoic acid + H2O (R04441, EC 4.2.1.9). Catalysed by dihydroxy-acid dehydratase: TCCBUS3UF1_8520.
Step 5: 3-Methyl-2-oxobutanoic acid <=> L-Valine. L-Valine + 2-Oxoglutarate <=> 3-Methyl-2-oxobutanoic acid + L-Glutamate (R01214, EC 2.6.1.42). Catalysed by branched-chain amino acid aminotransferase: TCCBUS3UF1_18650.
Step 6: New starting compound: 2-Oxobutanoate <=> (S)-2-Aceto-2-hydroxybutanoate. Pyruvate + 2-Oxobutanoate <=> (S)-2-Aceto-2-hydroxybutanoate + CO2 (R08648, EC 2.2.1.6). Catalysed by acetolactate synthase I/II/III large subunit: TCCBUS3UF1_9290; acetolactate synthase I/III small subunit: TCCBUS3UF1_9300.
Step 7: (S)-2-Aceto-2-hydroxybutanoate <=> (R)-3-Hydroxy-3-methyl-2-oxopentanoate (R05069, EC 1.1.1.86). Catalysed by ketol-acid reductoisomerase: TCCBUS3UF1_9310.
Step 8: (R)-3-Hydroxy-3-methyl-2-oxopentanoate => (R)-2,3-Dihydroxy-3-methylpentanoate. (R)-2,3-Dihydroxy-3-methylpentanoate + NADP+ <=> (R)-3-Hydroxy-3-methyl-2-oxopentanoate + NADPH + H+ (R05068, EC 1.1.1.86). Catalysed by ketol-acid reductoisomerase: TCCBUS3UF1_9310.
Step 9: (R)-2,3-Dihydroxy-3-methylpentanoate <=> (S)-3-Methyl-2-oxopentanoic acid. (R)-2,3-Dihydroxy-3-methylpentanoate <=> (S)-3-Methyl-2-oxopentanoic acid + H2O (R05070, EC 4.2.1.9). Catalysed by dihydroxy-acid dehydratase: TCCBUS3UF1_8520.
Step 10: (S)-3-Methyl-2-oxopentanoic acid <=> L-Isoleucine. L-Isoleucine + 2-Oxoglutarate <=> (S)-3-Methyl-2-oxopentanoic acid + L-Glutamate (R02199, EC 2.6.1.42). Catalysed by branched-chain amino acid aminotransferase: TCCBUS3UF1_18650.

De novo purine biosynthesis, PRPP + glutamine => IMP (module M00048, complete in this genome):
Step 1: 5-Phospho-alpha-D-ribose 1-diphosphate + L-Glutamine <=> 5-Phosphoribosylamine. 5-Phosphoribosylamine + Diphosphate + L-Glutamate <=> L-Glutamine + 5-Phospho-alpha-D-ribose 1-diphosphate + H2O (R01072, EC 2.4.2.14). Catalysed by amidophosphoribosyltransferase: TCCBUS3UF1_5230.
Step 2: 5-Phosphoribosylamine <=> 5'-Phosphoribosylglycinamide. ATP + 5-Phosphoribosylamine + Glycine <=> ADP + Orthophosphate + 5'-Phosphoribosylglycinamide (R04144, EC 6.3.4.13). Catalysed by phosphoribosylamine---glycine ligase: TCCBUS3UF1_8280.
Step 3: 5'-Phosphoribosylglycinamide <=> 5'-Phosphoribosyl-N-formylglycinamide. 10-Formyltetrahydrofolate + 5'-Phosphoribosylglycinamide <=> Tetrahydrofolate + 5'-Phosphoribosyl-N-formylglycinamide (R04325, EC 2.1.2.2). Catalysed by phosphoribosylglycinamide formyltransferase 1: TCCBUS3UF1_8270.
Step 4: 5'-Phosphoribosyl-N-formylglycinamide <=> 2-(Formamido)-N1-(5'-phosphoribosyl)acetamidine. ATP + 5'-Phosphoribosyl-N-formylglycinamide + L-Glutamine + H2O <=> ADP + Orthophosphate + 2-(Formamido)-N1-(5'-phosphoribosyl)acetamidine + L-Glutamate (R04463, EC 6.3.5.3). Catalysed by phosphoribosylformylglycinamidine synthase subunit PurS: TCCBUS3UF1_5270; phosphoribosylformylglycinamidine synthase subunit PurQ / glutaminase: TCCBUS3UF1_5260; phosphoribosylformylglycinamidine synthase subunit PurL: TCCBUS3UF1_5240.
Step 5: 2-(Formamido)-N1-(5'-phosphoribosyl)acetamidine <=> Aminoimidazole ribotide. ATP + 2-(Formamido)-N1-(5'-phosphoribosyl)acetamidine <=> ADP + Orthophosphate + Aminoimidazole ribotide (R04208, EC 6.3.3.1). Catalysed by phosphoribosylformylglycinamidine cyclo-ligase: TCCBUS3UF1_21370.
Step 6: Aminoimidazole ribotide <=> 5-Carboxyamino-1-(5-phospho-D-ribosyl)imidazole. ATP + Aminoimidazole ribotide + HCO3- <=> ADP + Orthophosphate + 5-Carboxyamino-1-(5-phospho-D-ribosyl)imidazole (R07404, EC 6.3.4.18). Catalysed by 5-(carboxyamino)imidazole ribonucleotide synthase: TCCBUS3UF1_7710.
Step 7: 5-Carboxyamino-1-(5-phospho-D-ribosyl)imidazole <=> 1-(5-Phospho-D-ribosyl)-5-amino-4-imidazolecarboxylate (R07405, EC 5.4.99.18). Catalysed by 5-(carboxyamino)imidazole ribonucleotide mutase: TCCBUS3UF1_7700.
Step 8: 1-(5-Phospho-D-ribosyl)-5-amino-4-imidazolecarboxylate <=> 1-(5'-Phosphoribosyl)-5-amino-4-(N-succinocarboxamide)-imidazole. ATP + 1-(5-Phospho-D-ribosyl)-5-amino-4-imidazolecarboxylate + L-Aspartate <=> ADP + Orthophosphate + 1-(5'-Phosphoribosyl)-5-amino-4-(N-succinocarboxamide)-imidazole (R04591, EC 6.3.2.6). Catalysed by phosphoribosylaminoimidazole-succinocarboxamide synthase: TCCBUS3UF1_5280.
Step 9: 1-(5'-Phosphoribosyl)-5-amino-4-(N-succinocarboxamide)-imidazole <=> 1-(5'-Phosphoribosyl)-5-amino-4-imidazolecarboxamide. 1-(5'-Phosphoribosyl)-5-amino-4-(N-succinocarboxamide)-imidazole <=> Fumarate + 1-(5'-Phosphoribosyl)-5-amino-4-imidazolecarboxamide (R04559, EC 4.3.2.2). Catalysed by adenylosuccinate lyase: TCCBUS3UF1_5290.
Step 10: 1-(5'-Phosphoribosyl)-5-amino-4-imidazolecarboxamide <=> 1-(5'-Phosphoribosyl)-5-formamido-4-imidazolecarboxamide. 10-Formyltetrahydrofolate + 1-(5'-Phosphoribosyl)-5-amino-4-imidazolecarboxamide <=> Tetrahydrofolate + 1-(5'-Phosphoribosyl)-5-formamido-4-imidazolecarboxamide (R04560, EC 2.1.2.3). Catalysed by phosphoribosylaminoimidazolecarboxamide formyltransferase / IMP cyclohydrolase: TCCBUS3UF1_12600.
Step 11: 1-(5'-Phosphoribosyl)-5-formamido-4-imidazolecarboxamide <=> IMP. IMP + H2O <=> 1-(5'-Phosphoribosyl)-5-formamido-4-imidazolecarboxamide (R01127, EC 3.5.4.10). Catalysed by phosphoribosylaminoimidazolecarboxamide formyltransferase / IMP cyclohydrolase: TCCBUS3UF1_12600.

Histidine biosynthesis, PRPP => histidine (module M00026, complete in this genome):
Step 1: 5-Phospho-alpha-D-ribose 1-diphosphate <=> 1-(5-Phospho-D-ribosyl)-ATP. 1-(5-Phospho-D-ribosyl)-ATP + Diphosphate <=> ATP + 5-Phospho-alpha-D-ribose 1-diphosphate (R01071, EC 2.4.2.17). Catalysed by ATP phosphoribosyltransferase: TCCBUS3UF1_18630; ATP phosphoribosyltransferase regulatory subunit: TCCBUS3UF1_18620.
Step 2: 1-(5-Phospho-D-ribosyl)-ATP <=> Phosphoribosyl-AMP. 1-(5-Phospho-D-ribosyl)-ATP + H2O <=> Phosphoribosyl-AMP + Diphosphate (R04035, EC 3.6.1.31). Catalysed by phosphoribosyl-AMP cyclohydrolase / phosphoribosyl-ATP pyrophosphohydrolase: TCCBUS3UF1_16580.
Step 3: Phosphoribosyl-AMP <=> 5-(5-Phospho-D-ribosylaminoformimino)-1-(5-phosphoribosyl)-imidazole-4-carboxamide. Phosphoribosyl-AMP + H2O <=> 5-(5-Phospho-D-ribosylaminoformimino)-1-(5-phosphoribosyl)-imidazole-4-carboxamide (R04037, EC 3.5.4.19). Catalysed by phosphoribosyl-AMP cyclohydrolase / phosphoribosyl-ATP pyrophosphohydrolase: TCCBUS3UF1_16580.
Step 4: 5-(5-Phospho-D-ribosylaminoformimino)-1-(5-phosphoribosyl)-imidazole-4-carboxamide <=> N-(5'-Phospho-D-1'-ribulosylformimino)-5-amino-1-(5''-phospho-D-ribosyl)-4-imidazolecarboxamide (R04640, EC 5.3.1.16). Catalysed by phosphoribosylformimino-5-aminoimidazole carboxamide ribotide isomerase: TCCBUS3UF1_9760.
Step 5: N-(5'-Phospho-D-1'-ribulosylformimino)-5-amino-1-(5''-phospho-D-ribosyl)-4-imidazolecarboxamide <=> D-erythro-1-(Imidazol-4-yl)glycerol 3-phosphate. N-(5'-Phospho-D-1'-ribulosylformimino)-5-amino-1-(5''-phospho-D-ribosyl)-4-imidazolecarboxamide + L-Glutamine <=> D-erythro-1-(Imidazol-4-yl)glycerol 3-phosphate + 1-(5'-Phosphoribosyl)-5-amino-4-imidazolecarboxamide + L-Glutamate (R04558, EC 4.3.2.10). Catalysed by imidazole glycerol-phosphate synthase subunit HisF: TCCBUS3UF1_16570; imidazole glycerol-phosphate synthase subunit HisH: TCCBUS3UF1_7670.
Step 6: D-erythro-1-(Imidazol-4-yl)glycerol 3-phosphate <=> 3-(Imidazol-4-yl)-2-oxopropyl phosphate. D-erythro-1-(Imidazol-4-yl)glycerol 3-phosphate <=> 3-(Imidazol-4-yl)-2-oxopropyl phosphate + H2O (R03457, EC 4.2.1.19). Catalysed by imidazoleglycerol-phosphate dehydratase: TCCBUS3UF1_7660.
Step 7: 3-(Imidazol-4-yl)-2-oxopropyl phosphate <=> L-Histidinol phosphate. L-Histidinol phosphate + 2-Oxoglutarate <=> 3-(Imidazol-4-yl)-2-oxopropyl phosphate + L-Glutamate (R03243, EC 2.6.1.9). Catalysed by histidinol-phosphate aminotransferase: TCCBUS3UF1_13400, TCCBUS3UF1_7650.
Step 8: L-Histidinol phosphate <=> L-Histidinol. L-Histidinol phosphate + H2O <=> L-Histidinol + Orthophosphate (R03013, EC 3.1.3.15). Catalysed by histidinol-phosphatase (PHP family): TCCBUS3UF1_21250.
Step 9: L-Histidinol <=> L-Histidinal. L-Histidinol + NAD+ <=> L-Histidinal + NADH + H+ (R03012, EC 1.1.1.23). Catalysed by histidinol dehydrogenase: TCCBUS3UF1_15030.
Step 10: L-Histidinal <=> L-Histidine. L-Histidinal + H2O + NAD+ <=> L-Histidine + NADH + H+ (R01163, EC 1.1.1.23). Catalysed by histidinol dehydrogenase: TCCBUS3UF1_15030.

Glycolysis (Embden-Meyerhof pathway), glucose => pyruvate (module M00001, complete in this genome):
Step 1: alpha-D-Glucose <=> alpha-D-Glucose 6-phosphate. ATP + alpha-D-Glucose <=> ADP + alpha-D-Glucose 6-phosphate (R01786, EC 2.7.1.2). Catalysed by glucokinase: TCCBUS3UF1_21520.
Step 2: alpha-D-Glucose 6-phosphate <=> D-Fructose 6-phosphate (R13199, EC 5.3.1.9). Catalysed by glucose-6-phosphate isomerase: TCCBUS3UF1_510.
Step 3: D-Fructose 6-phosphate <=> D-Fructose 1,6-bisphosphate. ATP + D-Fructose 6-phosphate <=> ADP + D-Fructose 1,6-bisphosphate (R00756, EC 2.7.1.11). Catalysed by 6-phosphofructokinase 1: TCCBUS3UF1_22500.
Step 4: D-Fructose 1,6-bisphosphate <=> Glycerone phosphate + D-Glyceraldehyde 3-phosphate (R01068, EC 4.1.2.13). Catalysed by fructose-bisphosphate aldolase, class II: TCCBUS3UF1_20000.
Step 5: Glycerone phosphate <=> D-Glyceraldehyde 3-phosphate. D-Glyceraldehyde 3-phosphate <=> Glycerone phosphate (R01015, EC 5.3.1.1). Catalysed by triosephosphate isomerase (TIM): TCCBUS3UF1_11140.
Step 6: D-Glyceraldehyde 3-phosphate <=> 3-Phospho-D-glyceroyl phosphate. D-Glyceraldehyde 3-phosphate + Orthophosphate + NAD+ <=> 3-Phospho-D-glyceroyl phosphate + NADH + H+ (R01061, EC 1.2.1.12). Catalysed by glyceraldehyde 3-phosphate dehydrogenase (phosphorylating): TCCBUS3UF1_11120.
Step 7: 3-Phospho-D-glyceroyl phosphate <=> 3-Phospho-D-glycerate. ATP + 3-Phospho-D-glycerate <=> ADP + 3-Phospho-D-glyceroyl phosphate (R01512, EC 2.7.2.3). Catalysed by phosphoglycerate kinase: TCCBUS3UF1_11130.
Step 8: 3-Phospho-D-glycerate <=> 2-Phospho-D-glycerate. 2-Phospho-D-glycerate <=> 3-Phospho-D-glycerate (R01518, EC 5.4.2.11, 5.4.2.12). Catalysed by 2,3-bisphosphoglycerate-dependent phosphoglycerate mutase: TCCBUS3UF1_1500, TCCBUS3UF1_21380; 2,3-bisphosphoglycerate-independent phosphoglycerate mutase: TCCBUS3UF1_18030.
Step 9: 2-Phospho-D-glycerate <=> Phosphoenolpyruvate. 2-Phospho-D-glycerate <=> Phosphoenolpyruvate + H2O (R00658, EC 4.2.1.11). Catalysed by enolase 1/2/3: TCCBUS3UF1_30.
Step 10: Phosphoenolpyruvate <=> Pyruvate. ATP + Pyruvate <=> ADP + Phosphoenolpyruvate (R00200, EC 2.7.1.40). Catalysed by pyruvate kinase: TCCBUS3UF1_11470, TCCBUS3UF1_40.

Methionine biosynthesis, aspartate => homoserine => methionine (module M00017, complete in this genome):
Step 1: L-Aspartate <=> 4-Phospho-L-aspartate. ATP + L-Aspartate <=> ADP + 4-Phospho-L-aspartate (R00480, EC 2.7.2.4). Catalysed by aspartate kinase: TCCBUS3UF1_8000.
Step 2: 4-Phospho-L-aspartate <=> L-Aspartate 4-semialdehyde. L-Aspartate 4-semialdehyde + Orthophosphate + NADP+ <=> 4-Phospho-L-aspartate + NADPH + H+ (R02291, EC 1.2.1.11). Catalysed by aspartate-semialdehyde dehydrogenase: TCCBUS3UF1_9130.
Step 3: L-Aspartate 4-semialdehyde <=> L-Homoserine. L-Homoserine + NAD+ <=> L-Aspartate 4-semialdehyde + NADH + H+ (R01773, EC 1.1.1.3). Catalysed by homoserine dehydrogenase: TCCBUS3UF1_17600. Alternatively: L-Homoserine + NADP+ <=> L-Aspartate 4-semialdehyde + NADPH + H+ (R01775, EC 1.1.1.3). Catalysed by homoserine dehydrogenase: TCCBUS3UF1_17600.
Step 4: L-Homoserine <=> O-Succinyl-L-homoserine. Succinyl-CoA + L-Homoserine <=> CoA + O-Succinyl-L-homoserine (R01777, EC 2.3.1.46). Catalysed by homoserine O-acetyltransferase/O-succinyltransferase: TCCBUS3UF1_11250.
Step 5: O-Succinyl-L-homoserine <=> L-Cystathionine. O-Succinyl-L-homoserine + L-Cysteine <=> L-Cystathionine + Succinate (R03260, EC 2.5.1.48). Catalysed by cystathionine gamma-synthase: TCCBUS3UF1_6140.
Step 6: From the product of step 3: L-Homoserine <=> O-Phospho-L-homoserine. ATP + L-Homoserine <=> ADP + O-Phospho-L-homoserine (R01771, EC 2.7.1.39). Catalysed by homoserine kinase: TCCBUS3UF1_6190.
Step 7: O-Phospho-L-homoserine <=> L-Cystathionine. Reaction R13363. No gene is listed for this step.
Step 8: L-Cystathionine <=> L-Homocysteine. L-Cystathionine + H2O <=> L-Homocysteine + Ammonia + Pyruvate (R01286, EC 4.4.1.13). Catalysed by cysteine-S-conjugate beta-lyase: TCCBUS3UF1_3830.
Step 9: L-Homocysteine <=> L-Methionine. 5-Methyltetrahydrofolate + L-Homocysteine <=> Tetrahydrofolate + L-Methionine (R00946, EC 2.1.1.13). Catalysed by 5-methyltetrahydrofolate--homocysteine methyltransferase: TCCBUS3UF1_10800. Alternatively: 5-Methyltetrahydropteroyltri-L-glutamate + L-Homocysteine <=> Tetrahydropteroyltri-L-glutamate + L-Methionine (R04405, EC 2.1.1.14). Catalysed by 5-methyltetrahydropteroyltriglutamate--homocysteine methyltransferase: TCCBUS3UF1_2110.

C5 isoprenoid biosynthesis, non-mevalonate pathway (module M00096, complete in this genome):
Step 1: D-Glyceraldehyde 3-phosphate + Pyruvate <=> 1-Deoxy-D-xylulose 5-phosphate. Pyruvate + D-Glyceraldehyde 3-phosphate <=> 1-Deoxy-D-xylulose 5-phosphate + CO2 (R05636, EC 2.2.1.7). Catalysed by 1-deoxy-D-xylulose-5-phosphate synthase: TCCBUS3UF1_200.
Step 2: 1-Deoxy-D-xylulose 5-phosphate <=> 2-C-Methyl-D-erythritol 4-phosphate. 2-C-Methyl-D-erythritol 4-phosphate + NADP+ <=> 1-Deoxy-D-xylulose 5-phosphate + NADPH + H+ (R05688, EC 1.1.1.267). Catalysed by 1-deoxy-D-xylulose-5-phosphate reductoisomerase: TCCBUS3UF1_15410.
Step 3: 2-C-Methyl-D-erythritol 4-phosphate <=> 4-(Cytidine 5'-diphospho)-2-C-methyl-D-erythritol. 2-C-Methyl-D-erythritol 4-phosphate + CTP <=> 4-(Cytidine 5'-diphospho)-2-C-methyl-D-erythritol + Diphosphate (R05633, EC 2.7.7.60). Catalysed by 2-C-methyl-D-erythritol 4-phosphate cytidylyltransferase: TCCBUS3UF1_19830.
Step 4: 4-(Cytidine 5'-diphospho)-2-C-methyl-D-erythritol <=> 2-Phospho-4-(cytidine 5'-diphospho)-2-C-methyl-D-erythritol. 4-(Cytidine 5'-diphospho)-2-C-methyl-D-erythritol + ATP <=> 2-Phospho-4-(cytidine 5'-diphospho)-2-C-methyl-D-erythritol + ADP (R05634, EC 2.7.1.148). Catalysed by 4-diphosphocytidyl-2-C-methyl-D-erythritol kinase: TCCBUS3UF1_19820.
Step 5: 2-Phospho-4-(cytidine 5'-diphospho)-2-C-methyl-D-erythritol <=> 2-C-Methyl-D-erythritol 2,4-cyclodiphosphate. 2-Phospho-4-(cytidine 5'-diphospho)-2-C-methyl-D-erythritol <=> 2-C-Methyl-D-erythritol 2,4-cyclodiphosphate + CMP (R05637, EC 4.6.1.12). Catalysed by 2-C-methyl-D-erythritol 2,4-cyclodiphosphate synthase: TCCBUS3UF1_380.
Step 6: 2-C-Methyl-D-erythritol 2,4-cyclodiphosphate <=> 1-Hydroxy-2-methyl-2-butenyl 4-diphosphate. 2-C-Methyl-D-erythritol 2,4-cyclodiphosphate + 2 Reduced ferredoxin <=> 1-Hydroxy-2-methyl-2-butenyl 4-diphosphate + H2O + 2 Oxidized ferredoxin (R08689, EC 1.17.7.1). Catalysed by (E)-4-hydroxy-3-methylbut-2-enyl-diphosphate synthase: TCCBUS3UF1_22000. Alternatively: 1-Hydroxy-2-methyl-2-butenyl 4-diphosphate + H2O + Oxidized flavodoxin <=> 2-C-Methyl-D-erythritol 2,4-cyclodiphosphate + Reduced flavodoxin (R10859, EC 1.17.7.3). Catalysed by (E)-4-hydroxy-3-methylbut-2-enyl-diphosphate synthase: TCCBUS3UF1_22000.
Step 7: 1-Hydroxy-2-methyl-2-butenyl 4-diphosphate <=> Isopentenyl diphosphate. 1-Hydroxy-2-methyl-2-butenyl 4-diphosphate + 2 Reduced ferredoxin + 2 H+ <=> Isopentenyl diphosphate + 2 Oxidized ferredoxin + H2O (R05884, EC 1.17.7.4). Catalysed by 4-hydroxy-3-methylbut-2-en-1-yl diphosphate reductase: TCCBUS3UF1_18880.
Step 8: Isopentenyl diphosphate <=> Dimethylallyl diphosphate (R01123, EC 5.3.3.2). Catalysed by isopentenyl-diphosphate Delta-isomerase: TCCBUS3UF1_10080.

Heme biosynthesis, bacteria, glutamyl-tRNA => coproporphyrin III => heme (module M00926, complete in this genome):
Step 1: L-Glutamyl-tRNA(Glu) <=> (S)-4-Amino-5-oxopentanoate. L-Glutamyl-tRNA(Glu) + NADPH + H+ <=> (S)-4-Amino-5-oxopentanoate + tRNA(Glu) + NADP+ (R04109, EC 1.2.1.70). Catalysed by glutamyl-tRNA reductase: TCCBUS3UF1_5350.
